# Cardiolipin Biosynthesis CL(16:0/16:1(9Z)/16:1(9Z)/18:1(11Z)) (SMP0092536, PW093557)

Organism: Rattus norvegicus
Category: Metabolic

## Description
Cardiolipin (CL) is an important component of the inner mitochondrial membrane where it constitutes about 20% of the total lipid composition. It is essential for the optimal function of numerous enzymes that are involved in mitochondrial energy metabolism (Wikipedia). Cardiolipin biosynthesis occurs mainly in the mitochondria, but there also exists an alternative synthesis route for CDP-diacylglycerol that takes place in the endoplasmic reticulum. This second route may supplement this pathway. All membrane-localized enzymes are coloured dark green in the image. First, dihydroxyacetone phosphate (or glycerone phosphate) from glycolysis is used by the cytosolic enzyme glycerol-3-phosphate dehydrogenase [NAD(+)] to synthesize sn-glycerol 3-phosphate. Second, the mitochondrial outer membrane enzyme glycerol-3-phosphate acyltransferase esterifies an acyl-group to the sn-1 position of sn-glycerol 3-phosphate to form 1-acyl-sn-glycerol 3-phosphate (lysophosphatidic acid or LPA). Third, the enzyme 1-acyl-sn-glycerol-3-phosphate acyltransferase converts LPA into phosphatidic acid (PA or 1,2-diacyl-sn-glycerol 3-phosphate) by esterifying an acyl-group to the sn-2 position of the glycerol backbone. PA is then transferred to the inner mitochondrial membrane to continue cardiolipin synthesis. Fourth, magnesium-dependent phosphatidate cytidylyltransferase catalyzes the conversion of PA into CDP-diacylglycerol. Fifth, CDP-diacylglycerol--glycerol-3-phosphate 3-phosphatidyltransferase synthesizes phosphatidylglycerophosphate (PGP). Sixth, phosphatidylglycerophosphatase and protein-tyrosine phosphatase dephosphorylates PGP to form phosphatidylglycerol (PG). Last, cardiolipin synthase catalyzes the synthesis of cardiolipin by transferring a phosphatidyl group from a second CDP-diacylglycerol to PG. It requires a divalent metal cation cofactor.

## Reactions
1. NADH + Dihydroxyacetone phosphate + Hydrogen Ion => NAD + Glycerol 3-phosphate; catalyst: Glycerol-3-phosphate dehydrogenase [NAD(+)], cytoplasmic (Gpd1l)
2. Palmityl-CoA + Glycerol 3-phosphate => Coenzyme A + LPA(16:0/0:0); catalyst: Glycerol-3-phosphate acyltransferase 2, mitochondrial (Gpat2)
3. LPA(16:0/0:0) + Palmitoleyl-CoA => Coenzyme A + PA(16:0/16:1(9Z)); catalyst: 1-acylglycerol-3-phosphate O-acyltransferase 1
4. Transport: PA(16:0/16:1(9Z)) [Mitochondrial Outer Membrane] => PA(16:0/16:1(9Z)) [Mitochondrial Inner Membrane]
5. Cytidine triphosphate + PA(16:0/16:1(9Z)) => CDP-DG(16:0/16:1(9Z)) + Pyrophosphate; catalyst: Phosphatidate cytidylyltransferase (Cds2); EC 2.7.7.41
6. CDP-DG(16:0/16:1(9Z)) + Glycerol 3-phosphate => PGP(16:0/16:1(9Z)) + Cytidine monophosphate; catalyst: CDP-diacylglycerol--glycerol-3-phosphate 3-phosphatidyltransferase (Pgs1); EC 2.7.8.5
7. PGP(16:0/16:1(9Z)) + Water => PG(16:0/16:1(9Z)) + Phosphate; catalyst: Phosphatidylglycerophosphatase and protein-tyrosine phosphatase 1 (Ptpmt1)
8. PG(16:0/16:1(9Z)) + CDP-DG(16:1(9Z)/18:1(11Z)) => Cytidine monophosphate + CL(16:0/16:1(9Z)/16:1(9Z)/18:1(11Z)); catalyst: Cardiolipin synthase (CMP-forming) (Crls1)

## Linked pathways
Glycolysis via Dihydroxyacetone phosphate

## Proteins
Phosphatidate cytidylyltransferase (Cds2, G3V8W2); Phosphatidylglycerophosphatase and protein-tyrosine phosphatase 1 (Ptpmt1, G3V7B6); CDP-diacylglycerol--glycerol-3-phosphate 3-phosphatidyltransferase (Pgs1, D4A5W8); Cardiolipin synthase (CMP-forming) (Crls1, Q5U2V5); Glycerol-3-phosphate dehydrogenase [NAD(+)] (Gpd1l, D3ZAP9); Glycerol-3-phosphate acyltransferase 2, mitochondrial (Gpat2, D3ZI76); 1-acylglycerol-3-phosphate O-acyltransferase 1

## Metabolites
CDP-DG(16:0/16:1(9Z)); CDP-DG(16:1(9Z)/18:1(11Z)); CL(16:0/16:1(9Z)/16:1(9Z)/18:1(11Z)); Coenzyme A; Cytidine monophosphate; Cytidine triphosphate; Dihydroxyacetone phosphate; Glycerol 3-phosphate; Hydrogen Ion; LPA(16:0/0:0); NAD; NADH; PA(16:0/16:1(9Z)); PG(16:0/16:1(9Z)); PGP(16:0/16:1(9Z)); Palmitoleyl-CoA; Palmityl-CoA; Phosphate; Pyrophosphate; Water